Sphingolipid metabolism - Clostridium botulinum A ATCC 3502
KEGG pathway cbo00600
Organism: Clostridium botulinum A ATCC 3502 (Prokaryotes > Bacteria > Clostridia > Clostridium)
The steps and any description are KEGG's general ones. This genome's genes are matched to them by orthology.
Only part of this genome's gene assignments is listed here.
Class: Metabolism > Lipid metabolism

## Reactions
* Glucosylceramide => N-Acylsphingosine. Glucosylceramide + H2O <=> D-Glucose + N-Acylsphingosine (R01498, EC 3.2.1.45). Catalysed by glucosylceramidase: CBO1200.
* D-Glucosylsphingosine => Sphingosine. D-Glucosylsphingosine + H2O <=> D-Glucose + Sphingosine (R13178, EC 3.2.1.45). Catalysed by glucosylceramidase: CBO1200.
